AGORA2 Streptococcus agalactiae GB00245: genome-scale metabolic model of Streptococcus agalactiae GB00245 (version 2.01)
AGORA2 reconstructs the metabolism of human-associated microbes: drafts from KBase/ModelSEED refined with the DEMETER pipeline (Heinken et al. 2023, PMID 36658342).

The model has 2195 reactions, 1969 metabolites and 894 genes. Metabolites by compartment: cytosol 1504, extracellular space 465.

Subsystems (reactions, genes):
- Exchange/demand reaction: 477, 121
- Transport, extracellular: 473, 134
- Drug metabolism: 174, 3
- Glycerophospholipid metabolism: 135, 43
- Fatty acid synthesis: 109, 7
- Nucleotide interconversion: 70, 49
- Cell wall biosynthesis: 60, 33
- Glycolysis/gluconeogenesis: 34, 46
- Folate metabolism: 29, 28
- Xenobiotics metabolism: 27, 22
- Methionine and cysteine metabolism: 24, 30
- Pyruvate metabolism: 23, 37
- Pyrimidine synthesis: 22, 21
- Arginine and proline metabolism: 19, 25
- Pentose phosphate pathway: 19, 32
- Starch and sucrose metabolism: 19, 12
- Ubiquinone and other terpenoid-quinone biosynthesis: 18, 1
- Pentose and glucuronate interconversions: 18, 23
- Aminosugar metabolism: 18, 29
- Peptide metabolism: 18, 3
- Glycine, serine, alanine, and threonine metabolism: 17, 18
- Fructose and mannose metabolism: 16, 24
- Flavonoid, isoflavonoid, and polyphenol metabolism: 16, 12
- Purine catabolism: 14, 16
- Reactions with no subsystem: 14, 18
- NAD metabolism: 14, 17
- Vitamin B2 metabolism: 13, 15
- Histidine metabolism: 13, 6
- Pyrimidine catabolism: 12, 13
- Valine, leucine, and isoleucine metabolism: 12, 6
- Purine synthesis: 11, 11
- Phenylalanine metabolism: 11, 16
- CoA synthesis: 10, 11
- Fatty acid oxidation: 10, 9
- Vitamin B12 metabolism: 10, 0
- Thiamine metabolism: 10, 18
- Terpenoid backbone biosynthesis: 9, 7
- Propanoate metabolism: 8, 15
- Alanine and aspartate metabolism: 8, 8
- Galactose metabolism: 8, 9
- Miscellaneous: 8, 11
- Vitamin B6 metabolism: 7, 7
- Beta-alanine metabolism: 7, 11
- Heme synthesis: 7, 1
- Squalene and cholesterol synthesis: 7, 14
- Tryptophan metabolism: 6, 6
- Lysine metabolism: 6, 5
- Glutamate metabolism: 6, 6
- Glyoxylate and dicarboxylate metabolism: 6, 7
- Inositol phosphate metabolism: 6, 5
- Butanoate metabolism: 5, 10
- Sulfur metabolism: 5, 11
- Glutathione metabolism: 5, 7
- Cholesterol metabolism: 5, 4
- Urea cycle: 5, 5
- Nucleotide salvage pathway: 4, 8
- Nucleotide sugar metabolism: 4, 9
- Bile acid metabolism: 4, 7
- Tetrahydrobiopterin metabolism: 4, 4
- O-glycan degradation: 4, 1
- Vitamin A metabolism: 4, 6
- Tyrosine metabolism: 3, 7
- Geraniol degradation: 3, 5
- Fatty acid biosynthesis: 3, 1
- Benzoate degradation: 2, 3
- Zeatin biosynthesis: 2, 2
- Toluene degradation: 2, 2
- Aminobenzoate degradation: 2, 2
- Plant polysaccharide degradation: 2, 2
- N-glycan degradation: 2, 1
- Ascorbate and aldarate metabolism: 2, 4
- Biotin metabolism: 2, 5
- Atrazine degradation: 2, 4
- C5-branched dibasic acid metabolism: 2, 4
- tRNA Charging: 2, 1
- Lipopolysaccharide biosynthesis: 2, 3
- Histone phosphorylation: 2, 4
- Limonene and pinene degradation: 2, 2
- Unassigned: 2, 6
- Selenoamino acid metabolism: 2, 4
- ROS detoxification: 2, 2
- Taurine and hypotaurine metabolism: 2, 4
- Others: 2, 5
- Carbon fixation pathways in prokaryotes: 1, 1
- Steroid metabolism: 1, 1
- Sphingolipid metabolism: 1, 2
- Biosynthesis of siderophore group nonribosomal peptides: 1, 3
- Primary amine metabolism: 1, 3
- Citric acid cycle: 1, 2
- Cyanoamino acid metabolism: 1, 3
- Oxidative phosphorylation: 1, 2
- Lipoate metabolism: 1, 2
- CoA catabolism: 1, 1
- Bile acid synthesis: 1, 3